One subsystem of filtered-Reactions.tbl (DriesClose/Validation-PaRMMoSaHN), a genome-scale metabolic model of an organism or community that the file does not name: 6 reactions and 4 genes.

reaction | equation | compartment | EC | gene rule | PMID
Acetyl-CoA carbon-dioxide ligase | Acetyl-CoA + carboxybiotin → Malonyl-CoA + BIOT | cytosol | 2.1.3.15 | BCPNCO_18215 | -
Biotin:CoA ligase (AMP-forming) | ATP + BIOT → PPi + Biotinyl-5-AMP | cytosol | 6.3.4.15 | BCPNCO_01195 | -
Biotinyl-5'-AMP:apo-[carboxylase] ligase (AMP-forming) | Biotinyl-5-AMP + Apo-[carboxylase] → H+ + AMP + Holo-[carboxylase] | cytosol | 6.3.4.15 | BCPNCO_01195 | -
biotin-carboxyl-carrier-protein:carbon-dioxide ligase (ADP-forming) | ATP + H2CO3 + Holo-[carboxylase] → Phosphate + H+ + ADP + Carboxybiotin-carboxyl-carrier protein | cytosol | 6.3.4.14 | BCPNCO_13535 or BCPNCO_18220 | -
Acetyl-CoA:carbon-dioxide ligase (ADP-forming) | Acetyl-CoA + Carboxybiotin-carboxyl-carrier protein → Malonyl-CoA + Holo-[carboxylase] | cytosol | 2.1.3.15 | BCPNCO_18215 | -
Biotin:apo-[acetyl-CoA:carbondioxide ligase (ADP-forming)] ligase (AMP-forming) | ATP + BIOT + Apo-[acetyl-CoA carboxylase] → PPi + H+ + AMP + Holo-[acetyl-CoA carboxylase] | cytosol | 6.3.4.15 | BCPNCO_01195 | -

Genes: BCPNCO_01195, BCPNCO_18215, BCPNCO_13535, BCPNCO_18220

Subsystem: biotin-carboxyl carrier protein assembly